One subsystem of SRR9222002.asm1 (Gibbons-Lab/2021_microbiome_course_data), a genome-scale metabolic model of an organism or community that the file does not name: 21 reactions and 16 genes.
The model file names no subsystems; reactions are grouped by the subsystem or pathway that their identifiers have in BiGG, VMH, KEGG or MetaCyc, so a group may be only a fragment of its pathway.

1. Allantoate amidinohydrolase  reversible, EC 3.5.3.4
   Allantoate + H2O <-> (-)-Ureidoglycolate + Urea  (cytosol)

2. N Formyl L glutamate amidohydrolase
   N-Formyl-L-glutamate + H2O -> Formate + L-Glutamate + H+  (cytosol)

3. Histidinol-phosphate transaminase, EC 2.6.1.9
   L-Glutamate + 3-(Imidazol-4-yl)-2-oxopropyl phosphate -> 2-Oxoglutarate + L-Histidinol phosphate  (cytosol)
   Genes: k141_20_205

4. Histidinol-phosphatase, EC 3.1.3.15
   H2O + L-Histidinol phosphate -> L-Histidinol + Phosphate  (cytosol)
   Genes: k141_20_206 or k141_31_14 or k141_54_37

5. Histidinol dehydrogenase, cytosol, EC 1.1.1.23
   H2O + L-Histidinol + 2 Nicotinamide adenine dinucleotide -> 3 H+ + L-Histidine + 2 Nicotinamide adenine dinucleotide - reduced  (cytosol)
   Genes: k141_20_204

6. Histidase r, EC 4.3.1.3
   L-Histidine -> Ammonium + Urocanate  (cytosol)
   Genes: k141_23_146

7. Urocanase, EC 4.2.1.49
   H2O + Urocanate -> 4-Imidazolone-5-propanoate  (cytosol)
   Genes: k141_23_150

8. 4 Imidazolone 5 propanoate propionase
   4-Imidazolone-5-propanoate + H2O -> N-Formimino-L-glutamate  (cytosol)
   Genes: k141_23_148

9. N Formimino L glutamate formiminohydrolase
   H2O + N-Formimino-L-glutamate -> Formamide + L-Glutamate  (cytosol)

10. Imidazolonepropionase, EC 3.5.2.7
   4-Imidazolone-5-propanoate + H2O -> N-Formimidoyl-L-glutamate  (cytosol)
   Genes: k141_23_148

11. Formimidoyltransferase cyclodeaminase, EC 2.1.2.5, 4.3.1.4
   N-Formimidoyl-L-glutamate + 5,6,7,8-Tetrahydrofolate -> 5-Formiminotetrahydrofolate + L-Glutamate  (cytosol)
   Genes: k141_23_149

12. Histidinol dehydrogenase, EC 1.1.1.23
   H2O + L-Histidinol + 2 Nicotinamide adenine dinucleotide -> 3 H+ + L-Histidine + 2 Nicotinamide adenine dinucleotide - reduced  (cytosol)
   Genes: k141_20_204

13. Histidinol dehydrogenase step (Histidinal forming)
   L-Histidinol + Nicotinamide adenine dinucleotide <-> H+ + L-histidinal + Nicotinamide adenine dinucleotide - reduced  (cytosol)
   Genes: k141_20_204

14. Histidinol dehydrogenase (histidine forming)
   H2O + L-histidinal + Nicotinamide adenine dinucleotide -> 2 H+ + L-Histidine + Nicotinamide adenine dinucleotide - reduced  (cytosol)
   Genes: k141_20_204

15. Phosphoribosylpyrophosphate synthetase, EC 2.7.6.1
   ATP + Alpha-D-Ribose 5-phosphate <-> AMP + H+ + 5-Phospho-alpha-D-ribose 1-diphosphate  (cytosol)
   Genes: k141_23_26

16. ATP phosphoribosyltransferase, EC 2.4.2.17
   ATP + 5-Phospho-alpha-D-ribose 1-diphosphate -> Diphosphate + 1-(5-Phosphoribosyl)-ATP  (cytosol)
   Genes: k141_20_203

17. Phosphoribosyl-ATP pyrophosphatase, EC 3.6.1.31
   H2O + 1-(5-Phosphoribosyl)-ATP -> H+ + Diphosphate + 1-(5-Phosphoribosyl)-AMP  (cytosol)
   Genes: k141_20_204 or k141_23_12 or k141_50_41

18. Phosphoribosyl-AMP cyclohydrolase, EC 3.5.4.19
   H2O + 1-(5-Phosphoribosyl)-AMP -> 1-(5-Phosphoribosyl)-5-[(5-phosphoribosylamino)methylideneamino]imidazole-4-carboxamide  (cytosol)
   Genes: k141_20_204 or k141_50_41

19. 1-(5-phosphoribosyl)-5-[(5-phosphoribosylamino)methylideneamino)imidazole-4-carboxamide isomerase, EC 5.3.1.16
   1-(5-Phosphoribosyl)-5-[(5-phosphoribosylamino)methylideneamino]imidazole-4-carboxamide <-> 5-[(5-phospho-1-deoxyribulos-1-ylamino)methylideneamino]-1-(5-phosphoribosyl)imidazole-4-carboxamide  (cytosol)
   Genes: k141_50_43

20. Imidazole-glycerol-3-phosphate synthase, EC 2.4.2.-, 4.1.3.-
   L-Glutamine + 5-[(5-phospho-1-deoxyribulos-1-ylamino)methylideneamino]-1-(5-phosphoribosyl)imidazole-4-carboxamide -> 5-Amino-1-(5-Phospho-D-ribosyl)imidazole-4-carboxamide + D-erythro-1-(Imidazol-4-yl)glycerol 3-phosphate + L-Glutamate + H+  (cytosol)
   Genes: k141_50_42 or k141_50_44 or (k141_50_42 and k141_50_44)

21. Imidazoleglycerol-phosphate dehydratase, EC 4.2.1.19
   D-erythro-1-(Imidazol-4-yl)glycerol 3-phosphate -> H2O + 3-(Imidazol-4-yl)-2-oxopropyl phosphate  (cytosol)
   Genes: k141_20_206

Subsystem: Histidine metabolism